One subsystem of Path2Models BMID000000142566, a genome-scale metabolic model of Riemerella anatipestifer (strain RA-GD): 12 reactions and 15 genes.
The model assigns no subsystems; reactions are grouped by the KEGG pathway of their KEGG reaction, so a group may be only a fragment of its pathway. Arrows are two-way because the pipeline did not curate directions.

1. succinyl-CoA:acetoacetate CoA-transferase, EC 2.8.3.5
   acetoacetate + succinyl-CoA(5-) <-> acetoacetyl-CoA(4-) + succinate(2-)  (intracellular)
   Genes: RIA_1954 or RIA_1955

2. (S)-3-Hydroxybutanoyl-CoA:NAD+ oxidoreductase, EC 1.1.1.157, 1.1.1.211, 1.1.1.35
   H(+) + NADH(2-) + acetoacetyl-CoA(4-) <-> (S)-3-hydroxybutanoyl-CoA(4-) + NAD(+)  (intracellular)
   Genes: RIA_0081 or RIA_2041

3. (S)-3-Hydroxybutanoyl-CoA:NADP+ oxidoreductase, EC 1.1.1.157, 1.1.1.35
   H(+) + acetoacetyl-CoA(4-) + NADPH <-> (S)-3-hydroxybutanoyl-CoA(4-) + NADP(+)  (intracellular)
   Genes: RIA_2041 or RIA_0081

4. (S)-3-Hydroxybutanoyl-CoA hydro-lyase, EC 4.2.1.-, 4.2.1.116, 4.2.1.17, 4.2.1.55
   H2O + crotonoyl-CoA(4-) <-> (S)-3-hydroxybutanoyl-CoA(4-)  (intracellular)
   Genes: RIA_0788

5. Succinate-semialdehyde:NADP+ oxidoreductase, EC 1.2.1.16, 1.2.1.79
   2 H(+) + succinate(2-) + NADPH <-> 4-oxobutanoate + H2O + NADP(+)  (intracellular)
   Genes: RIA_1258

6. Succinate-semialdehyde:NAD+ oxidoreductase, EC 1.2.1.16, 1.2.1.24
   2 H(+) + NADH(2-) + succinate(2-) <-> 4-oxobutanoate + H2O + NAD(+)  (intracellular)
   Genes: RIA_1258

7. Acetyl-CoA:acetyl-CoA C-acetyltransferase, EC 2.3.1.16, 2.3.1.9
   CoA + acetoacetyl-CoA(4-) <-> 2 acetyl-CoA(4-)  (intracellular)
   Genes: RIA_1553

8. (S)-3-hydroxy-3-methylglutaryl-CoA acetoacetate-lyase (acetyl-CoA-forming), EC 4.1.3.4
   acetoacetate + acetyl-CoA(4-) <-> (3S)-3-hydroxy-3-methylglutaryl-CoA(5-)  (intracellular)
   Genes: RIA_0835

9. Acetyl-CoA:formate C-acetyltransferase, EC 1.97.1.4, 2.3.1.54
   CoA + pyruvate <-> acetyl-CoA(4-) + formate  (intracellular)
   Genes: RIA_0433 or RIA_0434 or RIA_1584 or RIA_1663

10. pyruvate:ferredoxin 2-oxidoreductase (CoA-acetylating), EC 1.2.7.-, 1.2.7.1
   H(+) + CO(2) + reduced ferredoxin + acetyl-CoA(4-) <-> CoA + oxidized ferredoxin + pyruvate  (intracellular)
   Genes: RIA_0433 or RIA_0434 or RIA_1584 or RIA_1663

11. Succinate:ubiquinone oxidoreductase, EC 1.3.5.1
   succinate(2-) + Ubiquinone <-> Ubiquinol + fumarate(2-)  (intracellular)
   Genes: RIA_1465 or RIA_1466 or RIA_1467

12. (3R)-3-Hydroxybutanoyl-CoA hydro-lyase, EC 1.1.1.36, 4.2.1.55
   H2O + crotonoyl-CoA(4-) <-> (R)-3-hydroxybutanoyl-CoA(4-)  (intracellular)
   Genes: RIA_0788

Subsystem: Butanoate metabolism